Transport [c, er] in Saccharomyces cerevisiae S288C
Subsystem of Model Exported from COBRA Toolbox (hongzhonglu/yeast_GEM_multi_omics_analysis), a genome-scale metabolic model of Saccharomyces cerevisiae S288C. It holds 27 reactions and 3 genes.

1. 1D-myo-inositol 1-phosphate transport
   1D-myo-inositol 1-phosphate (s_0127) <-> 1D-myo-inositol 1-phosphate (s_0126)  (cytoplasm)

2. ADP transport
   ADP (s_0394) <-> ADP (s_0395)  (cytoplasm)

3. ATP transport
   ATP (s_0434) <-> ATP (s_0435)  (cytoplasm)

4. CO2 transport
   CO2 (s_0456) <-> CO2 (s_0457)  (cytoplasm)

5. coenzyme A transport
   CoA (s_0529) <-> CoA (s_0530)  (cytoplasm)

6. dolichol phosphate transport
   dolichyl phosphate (s_0645) <-> dolichyl phosphate (s_0646)  (cytoplasm)

7. ergosta-5,6,22,24,(28)-tetraen-3beta-ol transport
   ergosta-5,7,22,24(28)-tetraen-3beta-ol (s_0662) <-> ergosta-5,7,22,24(28)-tetraen-3beta-ol (s_0663)  (cytoplasm)

8. ergosterol transport
   ergosterol (s_0667) <-> ergosterol (s_0666)  (cytoplasm)

9. H+ diffusion
   H+ (s_0794) <-> H+ (s_0795)  (cytoplasm)

10. hexacosanoyl-CoA transport
   hexacosanoyl-CoA (s_0816) <-> hexacosanoyl-CoA (s_0817)  (cytoplasm)

11. L-serine transport
   L-serine (s_1039) <-> L-serine (s_1040)  (cytoplasm)
   Genes: GAP1 [YKR039W]

12. mannan transport
   mannan (s_1107) <-> mannan (s_1108)  (cytoplasm)

13. NADP(+) transport
   NADP(+) (s_1207) <-> NADP(+) (s_1208)  (cytoplasm)

14. NADPH transport
   NADPH (s_1212) <-> NADPH (s_1213)  (cytoplasm)

15. O2 transport
   oxygen (s_1275) <-> oxygen (s_1276)  (cytoplasm)

16. palmitoyl-CoA transport
   palmitoyl-CoA (s_1302) <-> palmitoyl-CoA (s_1303)  (cytoplasm)

17. squalene transport
   squalene (s_1447) <-> squalene (s_1448)  (cytoplasm)

18. squalene-2,3-epoxide transport
   (S)-2,3-epoxysqualene (s_0038) <-> (S)-2,3-epoxysqualene (s_0037)  (cytoplasm)

19. tetracosanoyl-CoA transport
   tetracosanoyl-CoA (s_1479) <-> tetracosanoyl-CoA (s_1480)  (cytoplasm)

20. water diffusion
   H2O (s_0803) <-> H2O (s_0804)  (cytoplasm)
   Genes: AQY2 [YLL052C] or AQY1 [YPR192W]

21. long-chain base transport
   long-chain base backbone (s_3726) -> long-chain base backbone (s_3727)  (cytoplasm)
   Note: pseudo-reaction part of the SLIMEr formalism (PR #112); units in mg/gDWh

22. long-chain base phosphate transport
   long-chain base phosphate backbone (s_3728) -> long-chain base phosphate backbone (s_3729)  (cytoplasm)
   Note: pseudo-reaction part of the SLIMEr formalism (PR #112); units in mg/gDWh

23. acetate transport
   acetate (s_0362) <-> acetate (s_0363)  (cytoplasm)

24. O-phosphoethanolamine transport
   H+ (s_0794) + O-phosphoethanolamine (s_1239) <-> H+ (s_0795) + O-phosphoethanolamine (s_1240)  (cytoplasm)

25. UMP transport
   UMP (s_1545) <-> UMP (s_3781)  (cytoplasm)

26. glutathione transport
   glutathione (s_0750) <-> glutathione (s_3831)  (cytoplasm)

27. UDP-D-glucose transport
   UDP-D-glucose (s_1543) <-> UDP-D-glucose (s_4015)  (cytoplasm)

Genes: GAP1, AQY2, AQY1